A KEGG organism pathway
Organism: Xanthomonas campestris pv. raphani (Prokaryotes > Bacteria > other Gammaproteobacteria > Xanthomonas) (part 6 of 8)
Projected from a reference pathway through KEGG orthologs, so not all of it need apply to this organism.

## Further reactions
Pantetheine 4'-phosphate <=> Dephospho-CoA. Dephospho-CoA + H2O <=> Pantetheine 4'-phosphate + AMP (R03036, EC 3.6.1.9). Catalysed by nucleoside triphosphate diphosphatase: XCR_3260.
Acetoacetyl-CoA <=> Acetoacetate. Succinyl-CoA + Acetoacetate <=> Succinate + Acetoacetyl-CoA (R00410, EC 2.8.3.5). Catalysed by 3-oxoacid CoA-transferase subunit A: XCR_0776; 3-oxoacid CoA-transferase subunit B: XCR_0777.
(S)-3-Hydroxybutanoyl-CoA <=> (R)-3-Hydroxybutanoyl-CoA (R03276, EC 5.1.2.3). Catalysed by 3-hydroxyacyl-CoA dehydrogenase / enoyl-CoA hydratase / 3-hydroxybutyryl-CoA epimerase: XCR_1520.
(R)-3-Hydroxybutanoyl-CoA <=> Poly-beta-hydroxybutyrate. n (R)-3-Hydroxybutanoyl-CoA <=> Poly-beta-hydroxybutyrate + n CoA (R04254, EC 2.3.1.304). Catalysed by poly[(R)-3-hydroxyalkanoate] polymerase subunit PhaC: XCR_2428; poly[(R)-3-hydroxyalkanoate] polymerase subunit PhaE: XCR_2429.
Poly-beta-hydroxybutyrate <=> (R)-3-((R)-3-Hydroxybutanoyloxy)butanoate. Poly-beta-hydroxybutyrate + H2O <=> Poly[(R)-3-hydroxybutanoate]x + (R)-3-((R)-3-Hydroxybutanoyloxy)butanoate (R05118, EC 3.1.1.75). Catalysed by poly(3-hydroxybutyrate) depolymerase: XCR_1620.
Crotonoyl-CoA <=> Butanoyl-CoA. Butanoyl-CoA + NAD+ <=> Crotonoyl-CoA + NADH + H+ (R01171, EC 1.3.1.44). Catalysed by enoyl-[acyl-carrier protein] reductase / trans-2-enoyl-CoA reductase (NAD+): XCR_0135.
3-Oxopropanoate <=> beta-Alanine. L-Alanine + 3-Oxopropanoate <=> Pyruvate + beta-Alanine (R00907, EC 2.6.1.18). Catalysed by beta-alanine--pyruvate transaminase: XCR_2637.
Propanoyl-CoA <=> 2-Methylacetoacetyl-CoA. Propanoyl-CoA + Acetyl-CoA <=> CoA + 2-Methylacetoacetyl-CoA (R00927, EC 2.3.1.16). Catalysed by acetyl-CoA acyltransferase: XCR_2257.
Propanoyl-CoA <=> Enzyme N6-(S-propyldihydrolipoyl)lysine. Propanoyl-CoA + Enzyme N6-(dihydrolipoyl)lysine <=> CoA + Enzyme N6-(S-propyldihydrolipoyl)lysine (R10998, EC 2.3.1.168). Catalysed by 2-oxoisovalerate dehydrogenase E2 component (dihydrolipoyl transacylase): XCR_4083.
2,5-Dichloro-4-oxohex-2-enedioate <=> 2,5-Dichloro-carboxymethylenebut-2-en-4-olide. 2,5-Dichloro-carboxymethylenebut-2-en-4-olide + H2O <=> 2,5-Dichloro-4-oxohex-2-enedioate (R06835, EC 3.1.1.45). Catalysed by carboxymethylenebutenolidase: XCR_2916, XCR_3976, XCR_3977.
L-Glutamate <=> L-Glutamine. L-Glutamine + H2O <=> L-Glutamate + Ammonia (R00256, EC 6.3.5.5). Catalysed by carbamoyl-phosphate synthase large subunit: carB; carbamoyl-phosphate synthase small subunit: carA.
2-Oxoglutaramate <=> 2-Oxoglutarate. 2-Oxoglutaramate + H2O <=> 2-Oxoglutarate + Ammonia (R00269, EC 3.5.1.3). Catalysed by omega-amidase: XCR_2485.
2-Oxoglutarate <=> L-Glutamate. 2 L-Glutamate + NADP+ <=> L-Glutamine + 2-Oxoglutarate + NADPH + H+ (R00114, EC 1.4.1.13). Catalysed by glutamate synthase (NADPH) large chain: XCR_0041; glutamate synthase (NADPH) small chain: XCR_0040.
L-Glutamate <=> (S)-1-Pyrroline-5-carboxylate. (S)-1-Pyrroline-5-carboxylate + NAD+ + 2 H2O <=> L-Glutamate + NADH + H+ (R00707, EC 1.2.1.88). Catalysed by RHH-type transcriptional regulator, proline utilization regulon repressor / proline dehydrogenase / delta 1-pyrroline-5-carboxylate dehydrogenase: XCR_0455.
2-Oxoglutarate <=> L-Glutamate. L-Glutamate + NAD+ + H2O <=> 2-Oxoglutarate + Ammonia + NADH + H+ (R00243, EC 1.4.1.2). Catalysed by glutamate dehydrogenase: XCR_2645.
Glyoxylate <=> Glycolate. Glycolate + NADP+ <=> Glyoxylate + NADPH + H+ (R00465, EC 1.1.1.79). Catalysed by glyoxylate/hydroxypyruvate/2-ketogluconate reductase: XCR_2884.
L-erythro-4-Hydroxyglutamate <=> L-1-Pyrroline-3-hydroxy-5-carboxylate. L-1-Pyrroline-3-hydroxy-5-carboxylate + NAD+ + 2 H2O <=> L-erythro-4-Hydroxyglutamate + NADH + H+ (R04444, EC 1.2.1.88). Catalysed by RHH-type transcriptional regulator, proline utilization regulon repressor / proline dehydrogenase / delta 1-pyrroline-5-carboxylate dehydrogenase: XCR_0455.
L-erythro-4-Hydroxyglutamate <=> L-1-Pyrroline-3-hydroxy-5-carboxylate. L-1-Pyrroline-3-hydroxy-5-carboxylate + NADP+ + 2 H2O <=> L-erythro-4-Hydroxyglutamate + NADPH + H+ (R04445, EC 1.2.1.88). Catalysed by RHH-type transcriptional regulator, proline utilization regulon repressor / proline dehydrogenase / delta 1-pyrroline-5-carboxylate dehydrogenase: XCR_0455.
L-erythro-4-Hydroxyglutamate <=> L-4-Hydroxyglutamate semialdehyde. L-erythro-4-Hydroxyglutamate + NADH + H+ <=> L-4-Hydroxyglutamate semialdehyde + NAD+ + H2O (R05051, EC 1.2.1.88). Catalysed by RHH-type transcriptional regulator, proline utilization regulon repressor / proline dehydrogenase / delta 1-pyrroline-5-carboxylate dehydrogenase: XCR_0455.
Pyridoxine <=> Pyridoxine phosphate. ATP + Pyridoxine <=> ADP + Pyridoxine phosphate (R01909, EC 2.7.1.35). Catalysed by pyridoxine kinase: XCR_1739.
Glycine <=> L-2-Amino-3-oxobutanoic acid. Acetyl-CoA + Glycine <=> CoA + L-2-Amino-3-oxobutanoic acid (R00371, EC 2.3.1.29). Catalysed by glycine C-acetyltransferase: kbl (XCR_1132).
Glycine <=> L-Threonine. L-Threonine <=> Glycine + Acetaldehyde (R00751, EC 4.1.2.48). Catalysed by threonine aldolase: XCR_4047.
L-Threonine <=> L-2-Amino-3-oxobutanoic acid. L-Threonine + NAD+ <=> L-2-Amino-3-oxobutanoic acid + NADH + H+ (R01465, EC 1.1.1.103). Catalysed by threonine 3-dehydrogenase: tdh (XCR_1139).
Pyruvate <=> (S)-Lactate. (S)-Lactate + 2 Ferricytochrome c <=> Pyruvate + 2 Ferrocytochrome c + 2 H+ (R00196, EC 1.1.2.3). Catalysed by L-lactate dehydrogenase (cytochrome): XCR_0124.
Acetate <=> Acetyl adenylate. ATP + Acetate <=> Diphosphate + Acetyl adenylate (R00316, EC 6.2.1.1). Catalysed by acetyl-CoA synthetase: acsA.
Acetyl adenylate <=> Acetyl-CoA. Acetyl adenylate + CoA <=> AMP + Acetyl-CoA (R00236, EC 6.2.1.1). Catalysed by acetyl-CoA synthetase: acsA.
Acetaldehyde <=> Acetate. Acetaldehyde + NAD+ + H2O <=> Acetate + NADH + H+ (R00710, EC 1.2.1.3). Catalysed by aldehyde dehydrogenase (NAD+): XCR_0989.
Acetaldehyde <=> Acetate. Acetaldehyde + NADP+ + H2O <=> Acetate + NADPH + H+ (R00711, EC 1.2.1.-). Catalysed by aldehyde dehydrogenase: XCR_0117.
Acetyl phosphate <=> Acetate. Acetyl phosphate + H2O <=> Acetate + Orthophosphate (R00317, EC 3.6.1.7). Catalysed by acylphosphatase: XCR_1051.
Pyruvate <=> Acetyl-CoA. Pyruvate + CoA + NAD+ <=> Acetyl-CoA + CO2 + NADH + H+ (R00209, EC 1.2.1.104). Catalysed by pyruvate dehydrogenase E1 component: XCR_3927; dihydrolipoyl dehydrogenase: lpdA; pyruvate dehydrogenase E2 component (dihydrolipoyllysine-residue acetyltransferase): aceF (XCR_0694).
Pyruvate <=> L-Cysteine. L-Cysteine + H2O <=> Hydrogen sulfide + Pyruvate + Ammonia (R00782, EC 4.4.1.1). Catalysed by cystathionine gamma-lyase: XCR_0751.
L-Cystine <=> Thiocysteine. L-Cystine + H2O <=> Pyruvate + Ammonia + Thiocysteine (R02408, EC 4.4.1.1). Catalysed by cystathionine gamma-lyase: XCR_0751.
D-Alanine <=> D-Alanyl-D-alanine. ATP + 2 D-Alanine <=> ADP + Orthophosphate + D-Alanyl-D-alanine (R01150, EC 6.3.2.4). Catalysed by D-alanine-D-alanine ligase: XCR_0893, XCR_4301.
Pyruvate <=> Mercaptopyruvate. Mercaptopyruvate + Thioredoxin <=> Hydrogen sulfide + Pyruvate + Thioredoxin disulfide (R03105, EC 2.8.1.2). Catalysed by thiosulfate/3-mercaptopyruvate sulfurtransferase: XCR_1811.
L-Cysteine <=> D-Cysteine (R00903, EC 5.1.1.10). Catalysed by amino-acid racemase: XCR_2027.
Pyruvate <=> Acetate. Pyruvate + Ubiquinone + H2O <=> Acetate + Ubiquinol + CO2 (R03145, EC 1.2.5.1). Catalysed by pyruvate dehydrogenase (quinone): XCR_4320.
Phosphoenolpyruvate <=> Pyruvate. Nucleoside triphosphate + Pyruvate <=> NDP + Phosphoenolpyruvate (R02320, EC 2.7.1.40). Catalysed by pyruvate kinase: pyk.
2-Oxoglutarate <=> Succinyl-CoA. 2-Oxoglutarate + CoA + NAD+ <=> Succinyl-CoA + CO2 + NADH + H+ (R08549, EC 1.2.1.105). Catalysed by 2-oxoglutarate dehydrogenase E1 component: sucA; dihydrolipoyl dehydrogenase: lpdA; 2-oxoglutarate dehydrogenase E2 component (dihydrolipoamide succinyltransferase): sucB.
L-Glutamine <=> D-Glutamine (R00579, EC 5.1.1.10). Catalysed by amino-acid racemase: XCR_2027.
5'-Methylthioadenosine <=> 5'-S-Methyl-5'-thioinosine. 5'-Methylthioadenosine + H2O <=> 5'-S-Methyl-5'-thioinosine + Ammonia (R09660, EC 3.5.4.31). Catalysed by 5-methylthioadenosine/S-adenosylhomocysteine deaminase: XCR_2541.
5'-S-Methyl-5'-thioinosine <=> S-Methyl-5-thio-D-ribose 1-phosphate. 5'-S-Methyl-5'-thioinosine + Orthophosphate <=> Hypoxanthine + S-Methyl-5-thio-D-ribose 1-phosphate (R09668, EC 2.4.2.44). Catalysed by 5'-methylthioinosine phosphorylase: XCR_1540.
Succinate semialdehyde <=> 2,4-Dihydroxyhept-2-enedioate. Succinate semialdehyde + Pyruvate <=> 2,4-Dihydroxyhept-2-enedioate (R01647, EC 4.1.2.52). Catalysed by 4-hydroxy-2-oxoheptanedioate aldolase: XCR_3386.
2-Methylprop-2-enoyl-CoA <=> (S)-3-Hydroxyisobutyryl-CoA. 2-Methylprop-2-enoyl-CoA + H2O <=> (S)-3-Hydroxyisobutyryl-CoA (R04224, EC 4.2.1.17). Catalysed by 3-hydroxyacyl-CoA dehydrogenase / enoyl-CoA hydratase / 3-hydroxybutyryl-CoA epimerase: XCR_1520.
(S)-3-Hydroxyisobutyrate <=> (S)-Methylmalonate semialdehyde. (S)-3-Hydroxyisobutyrate + NAD+ <=> (S)-Methylmalonate semialdehyde + NADH + H+ (R05066, EC 1.1.1.31). Catalysed by 3-hydroxyisobutyrate dehydrogenase: mmsB (XCR_1517).
(S)-Methylmalonate semialdehyde <=> Propanoyl-CoA. (S)-Methylmalonate semialdehyde + CoA + NAD+ <=> Propanoyl-CoA + CO2 + NADH + H+ (R00935, EC 1.2.1.27). Catalysed by malonate-semialdehyde dehydrogenase (acetylating) / methylmalonate-semialdehyde dehydrogenase: mmsA.
(S)-Methylmalonate semialdehyde <=> Methylmalonate. (S)-Methylmalonate semialdehyde + NAD+ + H2O <=> Methylmalonate + NADH + H+ (R03869, EC 1.2.1.3). Catalysed by aldehyde dehydrogenase (NAD+): XCR_0989.
(S)-Methylmalonate semialdehyde <=> L-3-Aminoisobutanoate. L-Alanine + (S)-Methylmalonate semialdehyde <=> Pyruvate + L-3-Aminoisobutanoate (R04187, EC 2.6.1.18). Catalysed by beta-alanine--pyruvate transaminase: XCR_2637.
2-Methylpropanoyl-CoA <=> [Dihydrolipoyllysine-residue (2-methylpropanoyl)transferase] S-(2-methylpropanoyl)dihydrolipoyllysine. 2-Methylpropanoyl-CoA + Enzyme N6-(dihydrolipoyl)lysine <=> CoA + [Dihydrolipoyllysine-residue (2-methylpropanoyl)transferase] S-(2-methylpropanoyl)dihydrolipoyllysine (R02662, EC 2.3.1.168). Catalysed by 2-oxoisovalerate dehydrogenase E2 component (dihydrolipoyl transacylase): XCR_4083.
(9Z,12Z,15Z)-Octadecatrienoic acid <=> Phosphatidylcholine. Phosphatidylcholine + H2O <=> 1-Acyl-sn-glycero-3-phosphocholine + (9Z,12Z,15Z)-Octadecatrienoic acid (R07859, EC 3.1.1.4). Catalysed by phospholipase A1/A2: XCR_1692.
(9Z,12Z,15Z)-Octadecatrienoic acid <=> Phosphatidylcholine. Phosphatidylcholine + H2O <=> 2-Acyl-sn-glycero-3-phosphocholine + (9Z,12Z,15Z)-Octadecatrienoic acid (R07860, EC 3.1.1.32). Catalysed by phospholipase A1/A2: XCR_1692.
D-Phenylalanine <=> Phenylpyruvate. D-Phenylalanine + H2O + Quinone <=> Phenylpyruvate + Ammonia + Hydroquinone (R01374, EC 1.4.5.1). Catalysed by D-amino-acid dehydrogenase: XCR_0666, XCR_2930.
Phenylpyruvate <=> 2-Hydroxyphenylacetate. Phenylpyruvate + Oxygen <=> 2-Hydroxyphenylacetate + CO2 (R01372, EC 1.13.11.27). Catalysed by 4-hydroxyphenylpyruvate dioxygenase: hppD.
2-Phenylacetamide <=> Phenylacetic acid. 2-Phenylacetamide + H2O <=> Phenylacetic acid + Ammonia (R02540, EC 3.5.1.4). Catalysed by amidase: XCR_1117.
3-Fumarylpyruvate <=> Fumarate + Pyruvate. 3-Fumarylpyruvate + H2O <=> Fumarate + Pyruvate (R01085, EC 3.7.1.20). Catalysed by fumarylpyruvate hydrolase: XCR_3494.
L-Phenylalanine <=> 2-Phenylacetamide. L-Phenylalanine + Oxygen <=> 2-Phenylacetamide + CO2 (R00698, EC 1.11.1.21). Catalysed by catalase-peroxidase: katG (XCR_1443).
L-Phenylalanine <=> L-Tyrosine. Tetrahydrobiopterin + L-Phenylalanine + Oxygen <=> Dihydrobiopterin + L-Tyrosine + H2O (R01795, EC 1.14.16.1). Catalysed by phenylalanine-4-hydroxylase: phhA (XCR_4381).
Mandelonitrile <=> Prunasin. Prunasin + H2O <=> Mandelonitrile + D-Glucose (R02558, EC 3.2.1.21). Catalysed by beta-glucosidase: XCR_0480, XCR_1298, XCR_1675, XCR_2017, XCR_3274, XCR_4427.
Prunasin <=> Amygdalin. Prunasin + D-Glucose <=> Amygdalin + H2O (R02985, EC 3.2.1.21). Catalysed by beta-glucosidase: XCR_0480, XCR_1298, XCR_1675, XCR_2017, XCR_3274, XCR_4427.
Quercetin <=> Isoquercitrin. Isoquercitrin + H2O <=> Quercetin + beta-D-Glucose (R13065, EC 3.2.1.21). Catalysed by beta-glucosidase: XCR_0480, XCR_1298, XCR_1675, XCR_2017, XCR_3274, XCR_4427.
Feruloyl-CoA <=> 4-Hydroxy-3-methoxyphenyl-beta-hydroxypropanoyl-CoA. Feruloyl-CoA + H2O <=> 4-Hydroxy-3-methoxyphenyl-beta-hydroxypropanoyl-CoA (R05772, EC 4.1.2.61). Catalysed by feruloyl-CoA hydratase/lyase: XCR_0990.
4-Hydroxy-3-methoxyphenyl-beta-hydroxypropanoyl-CoA <=> 4-Hydroxy-3-methoxy-benzaldehyde. 4-Hydroxy-3-methoxyphenyl-beta-hydroxypropanoyl-CoA <=> 4-Hydroxy-3-methoxy-benzaldehyde + Acetyl-CoA (R05773, EC 4.1.2.61). Catalysed by feruloyl-CoA hydratase/lyase: XCR_0990.
4-Coumaryl alcohol <=> p-Hydroxyphenyl lignin (R04007, EC 1.11.1.21). Catalysed by catalase-peroxidase: katG.
Coniferyl alcohol <=> Guaiacyl lignin (R02596, EC 1.11.1.21). Catalysed by catalase-peroxidase: katG.
Sinapyl alcohol <=> Syringyl lignin (R03919, EC 1.11.1.21). Catalysed by catalase-peroxidase: katG.
Itaconate <=> Itaconyl-CoA. ATP + Itaconate + CoA <=> ADP + Orthophosphate + Itaconyl-CoA (R02404, EC 6.2.1.5). Catalysed by succinyl-CoA synthetase alpha subunit: XCR_3437; succinyl-CoA synthetase beta subunit: XCR_3438.
D-Fructose 6-phosphate <=> D-Fructose 1,6-bisphosphate. Diphosphate + D-Fructose 6-phosphate <=> Orthophosphate + D-Fructose 1,6-bisphosphate (R00764, EC 2.7.1.90). Catalysed by ATP-dependent phosphofructokinase / diphosphate-dependent phosphofructokinase: XCR_3636.
GTP <=> GMP. GTP + H2O <=> GMP + Diphosphate (R00426, EC 3.6.1.9). Catalysed by nucleoside triphosphate diphosphatase: XCR_3260.
GTP <=> Guanosine 3'-diphosphate 5'-triphosphate. ATP + GTP <=> AMP + Guanosine 3'-diphosphate 5'-triphosphate (R00429, EC 2.7.6.5). Catalysed by GTP pyrophosphokinase: XCR_3306; GTP diphosphokinase / guanosine-3',5'-bis(diphosphate) 3'-diphosphatase: XCR_3587.
Guanosine 3'-diphosphate 5'-triphosphate <=> Guanosine 3',5'-bis(diphosphate). Guanosine 3'-diphosphate 5'-triphosphate + H2O <=> Guanosine 3',5'-bis(diphosphate) + Orthophosphate (R03409, EC 3.6.1.11, 3.6.1.40). Catalysed by exopolyphosphatase / guanosine-5'-triphosphate,3'-diphosphate pyrophosphatase: XCR_1156.
Guanosine 3',5'-bis(diphosphate) <=> GDP. Guanosine 3',5'-bis(diphosphate) + H2O <=> GDP + Diphosphate (R00336, EC 3.1.7.2). Catalysed by GTP diphosphokinase / guanosine-3',5'-bis(diphosphate) 3'-diphosphatase: XCR_3587.
GDP <=> GTP. GTP + Pyruvate <=> GDP + Phosphoenolpyruvate (R00430, EC 2.7.1.40). Catalysed by pyruvate kinase: pyk.
GTP <=> 3',5'-Cyclic GMP. GTP <=> 3',5'-Cyclic GMP + Diphosphate (R00434, EC 4.6.1.1). Catalysed by adenylate cyclase: XCR_1534.
Guanine <=> GMP. GMP + Diphosphate <=> Guanine + 5-Phospho-alpha-D-ribose 1-diphosphate (R01229, EC 2.4.2.8). Catalysed by hypoxanthine phosphoribosyltransferase: XCR_1539.
Xanthine <=> Xanthosine 5'-phosphate. Xanthosine 5'-phosphate + Diphosphate <=> Xanthine + 5-Phospho-alpha-D-ribose 1-diphosphate (R02142, EC 2.4.2.8). Catalysed by hypoxanthine phosphoribosyltransferase: XCR_1539.
Xanthosine 5'-phosphate <=> Xanthosine. Xanthosine 5'-phosphate + H2O <=> Xanthosine + Orthophosphate (R02719, EC 3.1.3.5). Catalysed by 5'-nucleotidase: XCR_1825; 5'/3'-nucleotidase: surE.
dGTP <=> dGMP. dGTP + H2O <=> dGMP + Diphosphate (R01855, EC 3.6.1.-). Catalysed by XTP/dITP diphosphohydrolase: rdgB (XCR_3594).
Deoxyguanosine <=> dGMP. dGMP + H2O <=> Deoxyguanosine + Orthophosphate (R01968, EC 3.1.3.5). Catalysed by 5'-nucleotidase: XCR_1825; 5'/3'-nucleotidase: surE.
Dihydrofolate <=> Folate. Dihydrofolate + NAD+ <=> Folate + NADH + H+ (R02235, EC 1.5.1.3). Catalysed by dihydrofolate reductase: folA.
Folate <=> Tetrahydrofolate. Tetrahydrofolate + 2 NAD+ <=> Folate + 2 NADH + 2 H+ (R00937, EC 1.5.1.3). Catalysed by dihydrofolate reductase: folA.
Tetrahydrofolate <=> 10-Formyltetrahydrofolate. 10-Formyltetrahydrofolate + H2O <=> Formate + Tetrahydrofolate (R00944, EC 3.5.1.10). Catalysed by formyltetrahydrofolate deformylase: purU (XCR_4196).
Folinic acid <=> 5,10-Methenyltetrahydrofolate. ATP + Folinic acid + H+ <=> ADP + Orthophosphate + 5,10-Methenyltetrahydrofolate (R02301, EC 6.3.3.2). Catalysed by 5-formyltetrahydrofolate cyclo-ligase: XCR_3604.
Tetrahydrofolate <=> 10-Formyltetrahydrofolate. L-Methionyl-tRNA + 10-Formyltetrahydrofolate <=> Tetrahydrofolate + N-Formylmethionyl-tRNA (R03940, EC 2.1.2.9). Catalysed by methionyl-tRNA formyltransferase: fmt (XCR_0558).
Tetrahydrofolate <=> 5,10-Methenyltetrahydrofolate. 5'-Phosphoribosylglycinamide + 5,10-Methenyltetrahydrofolate + H2O <=> 5'-Phosphoribosyl-N-formylglycinamide + Tetrahydrofolate (R04326, EC 2.1.2.2). Catalysed by phosphoribosylglycinamide formyltransferase 1: purN.
Folate <=> Tetrahydrofolate. Tetrahydrofolate + 2 NADP+ <=> Folate + 2 NADPH + 2 H+ (R00940, EC 1.5.1.3). Catalysed by dihydrofolate reductase: folA.
Dihydrofolate <=> Folate. Dihydrofolate + NADP+ <=> Folate + NADPH + H+ (R02236, EC 1.5.1.3). Catalysed by dihydrofolate reductase: folA.
L-Methionine <=> Methanethiol. O-Acetyl-L-homoserine + Methanethiol <=> L-Methionine + Acetate (R00651, EC 2.5.1.49). Catalysed by O-acetylhomoserine (thiol)-lyase: XCR_3406.
Thiosulfate <=> Sulfite. Thiosulfate + Cyanide ion <=> Sulfite + Thiocyanate (R01931, EC 2.8.1.1). Catalysed by thiosulfate/3-mercaptopyruvate sulfurtransferase: XCR_1811.
P1,P4-Bis(5'-adenosyl)tetraphosphate <=> ADP. P1,P4-Bis(5'-adenosyl)tetraphosphate + H2O <=> 2 ADP (R00125, EC 3.6.1.41). Catalysed by bis(5'-nucleosyl)-tetraphosphatase (symmetrical): XCR_0969.
AMP <=> Adenine. AMP + H2O <=> Adenine + D-Ribose 5-phosphate (R00182, EC 3.2.2.4). Catalysed by pyrimidine/purine-5'-nucleotide nucleosidase: XCR_2824.
AMP <=> Adenosine. ATP + Adenosine <=> ADP + AMP (R00185, EC 2.7.1.20). Catalysed by adenosine kinase: XCR_3808.
Adenosine <=> Adenine. Adenosine + Orthophosphate <=> Adenine + alpha-D-Ribose 1-phosphate (R01561, EC 2.4.2.1). Catalysed by purine-nucleoside/S-methyl-5'-thioadenosine phosphorylase / adenosine deaminase: XCR_3428.
AMP <=> Adenine. AMP + Diphosphate <=> Adenine + 5-Phospho-alpha-D-ribose 1-diphosphate (R00190, EC 2.4.2.7). Catalysed by adenine phosphoribosyltransferase: apt (XCR_2554).
ATP <=> AMP. ATP + H2O <=> AMP + Diphosphate (R00087, EC 3.6.1.9). Catalysed by nucleoside triphosphate diphosphatase: XCR_3260.
ATP <=> 3',5'-Cyclic AMP. ATP <=> 3',5'-Cyclic AMP + Diphosphate (R00089, EC 4.6.1.1). Catalysed by adenylate cyclase: XCR_1534.
dATP <=> dADP. dATP + Pyruvate <=> dADP + Phosphoenolpyruvate (R01138, EC 2.7.1.40). Catalysed by pyruvate kinase: pyk.
dADP <=> dAMP. ATP + dAMP <=> ADP + dADP (R01547, EC 2.7.4.3). Catalysed by adenylate kinase: adk.
dAMP <=> Deoxyadenosine. dAMP + H2O <=> Deoxyadenosine + Orthophosphate (R02088, EC 3.1.3.5). Catalysed by 5'-nucleotidase: XCR_1825; 5'/3'-nucleotidase: surE.
Deoxyadenosine <=> Deoxyinosine. Deoxyadenosine + H2O <=> Deoxyinosine + Ammonia (R02556, EC 3.5.4.4). Catalysed by adenosine deaminase: XCR_4218.
Methanesulfonic acid <=> Sulfite. Methanesulfonic acid + Reduced FMN + Oxygen <=> FMN + Sulfite + H2O + Formaldehyde (R10206, EC 1.14.14.34, 1.14.14.5). Catalysed by FMN reductase: XCR_4192.
L-Methionine <=> L-Methionine S-oxide. L-Methionine + Thioredoxin disulfide + H2O <=> L-Methionine S-oxide + Thioredoxin (R02025, EC 1.8.4.14). Catalysed by L-methionine (R)-S-oxide reductase: XCR_0738.
Cob(I)yrinate a,c diamide <=> Adenosyl cobyrinate a,c diamide. Cob(I)yrinate a,c diamide + ATP <=> Adenosyl cobyrinate a,c diamide + Triphosphate (R05220, EC 2.5.1.17). Catalysed by cob(I)alamin adenosyltransferase: XCR_0976; cob(I)alamin adenosyltransferase: cobO.
1-(5'-Phosphoribosyl)-5-amino-4-imidazolecarboxamide <=> 5-Amino-4-imidazolecarboxyamide. 1-(5'-Phosphoribosyl)-5-amino-4-imidazolecarboxamide + Diphosphate <=> 5-Amino-4-imidazolecarboxyamide + 5-Phospho-alpha-D-ribose 1-diphosphate (R04378, EC 2.4.2.7). Catalysed by adenine phosphoribosyltransferase: apt.
IMP <=> Hypoxanthine. IMP + Diphosphate <=> Hypoxanthine + 5-Phospho-alpha-D-ribose 1-diphosphate (R01132, EC 2.4.2.8). Catalysed by hypoxanthine phosphoribosyltransferase: XCR_1539.
Dimethylallyl diphosphate <=> tRNA containing 6-isopentenyladenosine. Dimethylallyl diphosphate + tRNA adenine <=> Diphosphate + tRNA containing 6-isopentenyladenosine (R01122, EC 2.5.1.75). Catalysed by tRNA dimethylallyltransferase: miaA (XCR_1951).
3-Methyl-2-oxobutanoic acid <=> L-Valine. L-Valine + Pyruvate <=> 3-Methyl-2-oxobutanoic acid + L-Alanine (R01215, EC 2.6.1.66). Catalysed by alanine-synthesizing transaminase: XCR_3701.
3-Methyl-2-oxobutanoic acid <=> L-Valine. L-Valine + H2O + NAD+ <=> 3-Methyl-2-oxobutanoic acid + Ammonia + NADH + H+ (R01434, EC 1.4.1.9). Catalysed by leucine dehydrogenase: XCR_1557.
3-Methyl-2-oxobutanoic acid <=> [Dihydrolipoyllysine-residue (2-methylpropanoyl)transferase] S-(2-methylpropanoyl)dihydrolipoyllysine. 3-Methyl-2-oxobutanoic acid + Enzyme N6-(lipoyl)lysine <=> [Dihydrolipoyllysine-residue (2-methylpropanoyl)transferase] S-(2-methylpropanoyl)dihydrolipoyllysine + CO2 (R01701, EC 1.2.4.4). Catalysed by 2-oxoisovalerate dehydrogenase E1 component subunit alpha: XCR_4080; 2-oxoisovalerate dehydrogenase E1 component subunit beta: XCR_4081.
2-Oxobutanoate <=> 2-(alpha-Hydroxypropyl)thiamine diphosphate. 2-Oxobutanoate + Thiamin diphosphate <=> 2-(alpha-Hydroxypropyl)thiamine diphosphate + CO2 (R10996, EC 1.2.4.4). Catalysed by 2-oxoisovalerate dehydrogenase E1 component subunit alpha: XCR_4080; 2-oxoisovalerate dehydrogenase E1 component subunit beta: XCR_4081.
2-(alpha-Hydroxypropyl)thiamine diphosphate <=> Enzyme N6-(S-propyldihydrolipoyl)lysine. 2-(alpha-Hydroxypropyl)thiamine diphosphate + Enzyme N6-(lipoyl)lysine <=> Enzyme N6-(S-propyldihydrolipoyl)lysine + Thiamin diphosphate (R10997, EC 1.2.4.4). Catalysed by 2-oxoisovalerate dehydrogenase E1 component subunit alpha: XCR_4080; 2-oxoisovalerate dehydrogenase E1 component subunit beta: XCR_4081.
(S)-3-Methyl-2-oxopentanoic acid <=> L-Isoleucine. L-Isoleucine + NAD+ + H2O <=> (S)-3-Methyl-2-oxopentanoic acid + Ammonia + NADH + H+ (R02196, EC 1.4.1.9). Catalysed by leucine dehydrogenase: XCR_1557.
(S)-3-Methyl-2-oxopentanoic acid <=> [Dihydrolipoyllysine-residue (2-methylpropanoyl)transferase] S-(2-methylbutanoyl)dihydrolipoyllysine. (S)-3-Methyl-2-oxopentanoic acid + Enzyme N6-(lipoyl)lysine <=> [Dihydrolipoyllysine-residue (2-methylpropanoyl)transferase] S-(2-methylbutanoyl)dihydrolipoyllysine + CO2 (R04225, EC 1.2.4.4). Catalysed by 2-oxoisovalerate dehydrogenase E1 component subunit alpha: XCR_4080; 2-oxoisovalerate dehydrogenase E1 component subunit beta: XCR_4081.
(S)-2-Methylbutanoyl-CoA <=> [Dihydrolipoyllysine-residue (2-methylpropanoyl)transferase] S-(2-methylbutanoyl)dihydrolipoyllysine. (S)-2-Methylbutanoyl-CoA + Enzyme N6-(dihydrolipoyl)lysine <=> CoA + [Dihydrolipoyllysine-residue (2-methylpropanoyl)transferase] S-(2-methylbutanoyl)dihydrolipoyllysine (R03174, EC 2.3.1.168). Catalysed by 2-oxoisovalerate dehydrogenase E2 component (dihydrolipoyl transacylase): XCR_4083.
alpha-D-Glucose <=> D-Fructose (R00878, EC 5.3.1.5). Catalysed by xylose isomerase: xylA (XCR_1998), xylA (XCR_4421).
D-Fructose <=> D-Fructose 6-phosphate. ATP + D-Fructose <=> ADP + D-Fructose 6-phosphate (R00760, EC 2.7.1.4). Catalysed by fructokinase: XCR_1777.
D-Fructose 1-phosphate <=> Glycerone phosphate. D-Fructose 1-phosphate <=> Glycerone phosphate + D-Glyceraldehyde (R02568, EC 4.1.2.13). Catalysed by fructose-bisphosphate aldolase, class I: XCR_3526.
D-Fructose 1-phosphate <=> D-Fructose 1,6-bisphosphate. ATP + D-Fructose 1-phosphate <=> ADP + D-Fructose 1,6-bisphosphate (R13203, EC 2.7.1.56). Catalysed by 1-phosphofructokinase: XCR_2651.
D-Mannose <=> D-Mannose 6-phosphate. Protein N(pi)-phospho-L-histidine + D-Mannose <=> Protein histidine + D-Mannose 6-phosphate (R02630, EC 2.7.1.191). Catalysed by mannose PTS system EIIA component: XCR_3178.
D-Fructose <=> D-Fructose 1-phosphate. Protein N(pi)-phospho-L-histidine + D-Fructose <=> Protein histidine + D-Fructose 1-phosphate (R03232, EC 2.7.1.202). Catalysed by fructose PTS system EIIA component: mtp (XCR_2650); fructose PTS system EIIBC or EIIC component: XCR_2652.
alpha-D-Glucose <=> beta-D-Glucose (R01602, EC 5.1.3.3). Catalysed by aldose 1-epimerase: XCR_1428.
beta-D-Glucose <=> beta-D-Glucose 6-phosphate. ATP + beta-D-Glucose <=> ADP + beta-D-Glucose 6-phosphate (R01600, EC 2.7.1.2). Catalysed by glucokinase: glk.
CTP <=> CMP. CTP + H2O <=> CMP + Diphosphate (R00515, EC 3.6.1.9, 3.6.1.-). Catalysed by nucleoside triphosphate diphosphatase: XCR_3260; nucleoside triphosphate pyrophosphatase: maf (XCR_2953).
CMP <=> Cytosine. CMP + H2O <=> Cytosine + D-Ribose 5-phosphate (R00510, EC 3.2.2.10). Catalysed by pyrimidine/purine-5'-nucleotide nucleosidase: XCR_2824.
CMP <=> Cytidine. CMP + H2O <=> Cytidine + Orthophosphate (R00511, EC 3.1.3.5). Catalysed by 5'-nucleotidase: XCR_1825; 5'/3'-nucleotidase: surE.
Uracil <=> Cytosine. Cytosine + H2O <=> Uracil + Ammonia (R00974, EC 3.5.4.1). Catalysed by cytosine/creatinine deaminase: XCR_3826.
CDP <=> CMP. ATP + CMP <=> ADP + CDP (R00512, EC 2.7.4.25). Catalysed by CMP/dCMP kinase: cmk (XCR_2463).
dCTP <=> dUTP. dCTP + H2O <=> dUTP + Ammonia (R02325, EC 3.5.4.13). Catalysed by dCTP deaminase: dcd (XCR_2920).
dUDP <=> dUMP. ATP + dUMP <=> ADP + dUDP (R02098, EC 2.7.4.9). Catalysed by dTMP kinase: tmk.
L-Serine <=> D-Serine (R00589, EC 5.1.1.10). Catalysed by amino-acid racemase: XCR_2027.
L-Serine <=> Dehydroalanine. L-Serine <=> Dehydroalanine + H2O (R00590, EC 4.3.1.17). Catalysed by L-serine dehydratase: sdaA.
L-Serine <=> L-Cysteine. L-Serine + Hydrogen sulfide <=> L-Cysteine + H2O (R00891, EC 4.2.1.22). Catalysed by cystathionine beta-synthase: XCR_0750.
L-Serine <=> 5,10-Methylenetetrahydromethanopterin. L-Serine + 5,6,7,8-Tetrahydromethanopterin <=> 5,10-Methylenetetrahydromethanopterin + Glycine + H2O (R09099, EC 2.1.2.1). Catalysed by glycine hydroxymethyltransferase: glyA.
N-Acetyl-D-glucosamine <=> N-Acetyl-alpha-D-glucosamine 1-phosphate. N-Acetyl-D-glucosamine + ATP <=> N-Acetyl-alpha-D-glucosamine 1-phosphate + ADP (R08968, EC 2.7.1.162, 2.7.1.-). Catalysed by N-acetylmuramate 1-kinase: XCR_3153.
Chitobiose <=> N-Acetyl-D-glucosamine. Chitobiose + H2O <=> 2 N-Acetyl-D-glucosamine (R00022, EC 3.2.1.52). Catalysed by beta-N-acetylhexosaminidase: XCR_1538; hexosaminidase: XCR_3272.
Uroporphyrinogen I <=> Coproporphyrinogen I. Uroporphyrinogen I <=> Coproporphyrinogen I + 4 CO2 (R04972, EC 4.1.1.37). Catalysed by uroporphyrinogen decarboxylase: hemE.
Heme <=> Heme O. Heme + H2O + trans,trans-Farnesyl diphosphate <=> Heme O + Diphosphate (R07411, EC 2.5.1.141). Catalysed by heme o synthase: cyoE (XCR_0467).
Heme O <=> Heme A. Heme O + H2O + 2 Acceptor <=> Heme A + 2 Reduced acceptor (R07412, EC 1.17.99.9). Catalysed by heme a synthase: XCR_0466.
L-Proline <=> Hydroxyproline. L-Proline + 2-Oxoglutarate + Oxygen <=> Hydroxyproline + Succinate + CO2 (R01252, EC 1.14.11.2). Catalysed by prolyl 4-hydroxylase: XCR_3769.
Hydroxyproline <=> L-1-Pyrroline-3-hydroxy-5-carboxylate. Hydroxyproline + NAD+ <=> L-1-Pyrroline-3-hydroxy-5-carboxylate + NADH + H+ (R03291, EC 1.5.1.2). Catalysed by pyrroline-5-carboxylate reductase: proC.
Hydroxyproline <=> L-1-Pyrroline-3-hydroxy-5-carboxylate. Hydroxyproline + NADP+ <=> L-1-Pyrroline-3-hydroxy-5-carboxylate + NADPH + H+ (R03293, EC 1.5.1.2). Catalysed by pyrroline-5-carboxylate reductase: proC.
alpha-D-Ribose 1-phosphate <=> D-Ribose 5-phosphate (R01057, EC 5.4.2.2). Catalysed by phosphomannomutase / phosphoglucomutase: XCR_0432, XCR_0775.
UMP <=> UTP. UTP + H2O <=> UMP + Diphosphate (R00662, EC 3.6.1.9, 3.6.1.-). Catalysed by nucleoside triphosphate diphosphatase: XCR_3260; nucleoside triphosphate pyrophosphatase: maf; UTP pyrophosphatase: XCR_1559.
UMP <=> Uridine. UMP + H2O <=> Uridine + Orthophosphate (R00963, EC 3.1.3.5). Catalysed by 5'-nucleotidase: XCR_1825; 5'/3'-nucleotidase: surE.
UMP <=> Uracil. UMP + Diphosphate <=> Uracil + 5-Phospho-alpha-D-ribose 1-diphosphate (R00966, EC 2.4.2.9). Catalysed by uracil phosphoribosyltransferase: upp (XCR_2676).
UMP <=> Uracil. UMP + H2O <=> Uracil + D-Ribose 5-phosphate (R12955, EC 3.2.2.10). Catalysed by pyrimidine/purine-5'-nucleotide nucleosidase: XCR_2824.
Riboflavin <=> FMN. FMN + H2O <=> Riboflavin + Orthophosphate (R00548, EC 3.1.3.102, 3.1.3.2). Catalysed by 4-phytase / acid phosphatase: XCR_0938; acid phosphatase (class A): XCR_4591; FMN hydrolase / 5-amino-6-(5-phospho-D-ribitylamino)uracil phosphatase: XCR_0373.
Thiamin diphosphate <=> Thiamin monophosphate. Thiamin diphosphate + H2O <=> Thiamin monophosphate + Orthophosphate (R00615, EC 3.6.1.-). Catalysed by ribosome biogenesis GTPase / thiamine phosphate phosphatase: XCR_3700.
Thiamin diphosphate <=> Thiamin triphosphate. Thiamin diphosphate + ADP <=> Thiamin triphosphate + AMP (R11319, EC 2.7.4.3). Catalysed by adenylate kinase: adk.
1-Phosphatidyl-D-myo-inositol <=> Inositol 1-phosphate. 1-Phosphatidyl-D-myo-inositol + H2O <=> Inositol 1-phosphate + 1,2-Diacyl-sn-glycerol (R03332, EC 3.1.4.3). Catalysed by phospholipase C: XCR_1142, XCR_3364.
Inositol 1-phosphate <=> myo-Inositol. Inositol 1-phosphate + H2O <=> myo-Inositol + Orthophosphate (R01185, EC 3.1.3.25). Catalysed by myo-inositol-1(or 4)-monophosphatase: XCR_2548.
Menaquinone <=> Menaquinol. Menaquinone + H+ + NADH <=> Menaquinol + NAD+ (R02964, EC 1.6.5.2). Catalysed by NAD(P)H dehydrogenase (quinone): XCR_0646, XCR_1048; NAD(P)H dehydrogenase (quinone): XCR_4186.

The pathway described above: Metabolic pathways - Xanthomonas campestris pv. raphani
KEGG pathway xcp01100
